One subsystem of Pseudomonas_syringae_pv__tomato_DC3000_SEED_model (roschlec/phdproject), a genome-scale metabolic model of Pseudomonas syringae: 7 reactions and 5 genes.
The model file names no subsystems; reactions are grouped by the subsystem or pathway that their identifiers have in BiGG, VMH, KEGG or MetaCyc, so a group may be only a fragment of its pathway.

- CO2 + 5-Hydroxykynurenamine <=> H+ + 5-Hydroxykynurenine in the cytosol_0. 5-Hydroxykynurenamine decarboxy-lyase (EC 4.1.1.28), encoded by fig|6666666.380013.peg.1595.
- L-Tryptophan + H+ => CO2 + Tryptamine in the cytosol_0. L-Tryptophan decarboxy-lyase (EC 4.1.1.105, 4.1.1.28), encoded by fig|6666666.380013.peg.1595.
- H2O + NADP + 5-(2'-Formylethyl)-4,6-dihydroxypicolinate <=> NADPH + 2 H+ + 5-(2'-Carboxyethyl)-4,6-dihydroxypicolinate in the cytosol_0. rxn03366 (EC 1.2.1.-), encoded by fig|6666666.380013.peg.2286.
- H2O + NAD + 5-(2'-Formylethyl)-4,6-dihydroxypicolinate <=> NADH + 2 H+ + 5-(2'-Carboxyethyl)-4,6-dihydroxypicolinate in the cytosol_0. rxn03365 (EC 1.2.1.-), encoded by fig|6666666.380013.peg.2286.
- NAD + CoA + H+ + 2-Oxoadipate <=> NADH + CO2 + Glutaryl-CoA in the cytosol_0. 2 oxoadipate dehydrogenase complex (EC 1.2.4.2, 1.8.1.4, 2.3.1.61), encoded by fig|6666666.380013.peg.2644.
- H+ + 5-Hydroxy-L-tryptophan <=> CO2 + Serotonin in the cytosol_0. 5-Hydroxy-L-tryptophan decarboxy-lyase (EC 4.1.1.28), encoded by fig|6666666.380013.peg.1595.
- H2O + Indole-3-acetamide => NH3 + Indoleacetate in the cytosol_0. Indole-3-acetamide amidohydrolase (EC 3.5.1.4), encoded by fig|6666666.380013.peg.1528 or fig|6666666.380013.peg.558.

Subsystem: Tryptophan metabolism